Model Exported from COBRA Toolbox (hongzhonglu/yeast_GEM_multi_omics_analysis): Transport [c, vm]
Organism: Saccharomyces cerevisiae S288C
13 reactions.

- H2O (s_0803) <=> H2O (s_2976) in the cytoplasm. H2O transport, cytoplasm-vacuolar membrane, no gene assigned.
- H+ (s_0794) <=> H+ (s_3164) in the cytoplasm. H+ transport, cytoplasm-vacuolar membrane, no gene assigned.
- ATP (s_0434) <=> ATP (s_3341) in the cytoplasm. ATP transport, cytoplasm-vacuolar membrane, no gene assigned.
- ADP (s_0394) <=> ADP (s_3342) in the cytoplasm. ADP transport, cytoplasm-vacuolar membrane, no gene assigned.
- CO2 (s_0456) <=> CO2 (s_3165) in the cytoplasm. carbon dioxide transport, cytoplasm-vacuolar membrane, no gene assigned.
- 1-phosphatidyl-1D-myo-inositol 3,5-bisphosphate (1-16:0, 2-16:1) (s_3416) <=> 1-phosphatidyl-1D-myo-inositol 3,5-bisphosphate (1-16:0, 2-16:1) (s_3600) in the cytoplasm. 1-phosphatidyl-1D-myo-inositol 3,5-bisphosphate (1-16:0, 2-16:1) transport, vacuolar membrane-cytoplasm, no gene assigned.
- 1-phosphatidyl-1D-myo-inositol 3,5-bisphosphate (1-16:1, 2-16:1) (s_3417) <=> 1-phosphatidyl-1D-myo-inositol 3,5-bisphosphate (1-16:1, 2-16:1) (s_3601) in the cytoplasm. 1-phosphatidyl-1D-myo-inositol 3,5-bisphosphate (1-16:1, 2-16:1) transport, vacuolar membrane-cytoplasm, no gene assigned.
- 1-phosphatidyl-1D-myo-inositol 3,5-bisphosphate (1-18:0, 2-16:1) (s_3418) <=> 1-phosphatidyl-1D-myo-inositol 3,5-bisphosphate (1-18:0, 2-16:1) (s_3602) in the cytoplasm. 1-phosphatidyl-1D-myo-inositol 3,5-bisphosphate (1-18:0, 2-16:1) transport, vacuolar membrane-cytoplasm, no gene assigned.
- 1-phosphatidyl-1D-myo-inositol 3,5-bisphosphate (1-18:1, 2-16:1) (s_3419) <=> 1-phosphatidyl-1D-myo-inositol 3,5-bisphosphate (1-18:1, 2-16:1) (s_3603) in the cytoplasm. 1-phosphatidyl-1D-myo-inositol 3,5-bisphosphate (1-18:1, 2-16:1) transport, vacuolar membrane-cytoplasm, no gene assigned.
- 1-phosphatidyl-1D-myo-inositol 3,5-bisphosphate (1-16:0, 2-18:1) (s_3420) <=> 1-phosphatidyl-1D-myo-inositol 3,5-bisphosphate (1-16:0, 2-18:1) (s_3604) in the cytoplasm. 1-phosphatidyl-1D-myo-inositol 3,5-bisphosphate (1-16:0, 2-18:1) transport, vacuolar membrane-cytoplasm, no gene assigned.
- 1-phosphatidyl-1D-myo-inositol 3,5-bisphosphate (1-16:1, 2-18:1) (s_3421) <=> 1-phosphatidyl-1D-myo-inositol 3,5-bisphosphate (1-16:1, 2-18:1) (s_3605) in the cytoplasm. 1-phosphatidyl-1D-myo-inositol 3,5-bisphosphate (1-16:1, 2-18:1) transport, vacuolar membrane-cytoplasm, no gene assigned.
- 1-phosphatidyl-1D-myo-inositol 3,5-bisphosphate (1-18:0, 2-18:1) (s_3422) <=> 1-phosphatidyl-1D-myo-inositol 3,5-bisphosphate (1-18:0, 2-18:1) (s_3606) in the cytoplasm. 1-phosphatidyl-1D-myo-inositol 3,5-bisphosphate (1-18:0, 2-18:1) transport, vacuolar membrane-cytoplasm, no gene assigned.
- 1-phosphatidyl-1D-myo-inositol 3,5-bisphosphate (1-18:1, 2-18:1) (s_3423) <=> 1-phosphatidyl-1D-myo-inositol 3,5-bisphosphate (1-18:1, 2-18:1) (s_3607) in the cytoplasm. 1-phosphatidyl-1D-myo-inositol 3,5-bisphosphate (1-18:1, 2-18:1) transport, vacuolar membrane-cytoplasm, no gene assigned.